One subsystem of Path2Models BMID000000140353, a genome-scale metabolic model of Lactobacillus casei (strain BL23): 3 reactions and 2 genes.
The model assigns no subsystems; reactions are grouped by the KEGG pathway of their KEGG reaction, so a group may be only a fragment of its pathway. Arrows are two-way because the pipeline did not curate directions.

- 3-methyl-2-oxobutanoate + L-glutamate ⇌ L-valine zwitterion + 2-oxoglutarate in the intracellular. L-Valine:2-oxoglutarate aminotransferase (EC 2.6.1.42, 2.6.1.6), encoded by LCABL_22070 or MetaCyc_GCHL_2178_MONOMER.
- 2-oxoglutarate + L-isoleucine zwitterion ⇌ (S)-3-methyl-2-oxovalerate + L-glutamate in the intracellular. L-Isoleucine:2-oxoglutarate aminotransferase (EC 2.6.1.42, 2.6.1.67), encoded by LCABL_22070 or MetaCyc_GCHL_2178_MONOMER.
- 4-methyl-2-oxopentanoate + L-glutamate ⇌ L-leucine zwitterion + 2-oxoglutarate in the intracellular. L-Leucine:2-oxoglutarate aminotransferase (EC 2.6.1.42, 2.6.1.6, 2.6.1.67), encoded by LCABL_22070 or MetaCyc_GCHL_2178_MONOMER.

Subsystem: Glucosinolate biosynthesis